Heme degradation in Homo sapiens
Subsystem of blankName (saracardoso/Metabolic_Models), a genome-scale metabolic model of Homo sapiens. It holds 3 reactions and 3 genes.

1. Heme Oxygenase 1 (MAR01450), EC 1.14.99.3
   5 H+ + heme + 3 NADPH + 3 O2 => biliverdin + CO + Fe2+ + 3 H2O + 3 NADP+  (cytosol)
   Genes: HMOX1 or HMOX2
   Evidence: PMID 16356137

2. Bilirubin Di-Glucuronide Production (MAR07813)
   bilirubin-monoglucuronoside + UDP-glucuronate => bilirubin-bisglucuronoside + UDP  (endoplasmic reticulum)
   Genes: UGT1A8
   Evidence: PMID 6806320, 19880533 Closed in the default model.

3. UDP-Glucuronosyltransferase 1-10 Precursor, Cytosol (MAR11321)
   bilirubin + UDP-glucuronate => bilirubin-monoglucuronoside + UDP  (cytosol)
   Evidence: PMID 21749716 Closed in the default model.